One subsystem of 1249652.3 (emmamglass/PATHGENN), a genome-scale metabolic model of Ehrlichia chaffeensis str. Jax: 14 reactions and 13 genes.
The model file names no subsystems; reactions are grouped by the subsystem or pathway that their identifiers have in BiGG, VMH, KEGG or MetaCyc, so a group may be only a fragment of its pathway.
Gene identifiers with a prefix, such as echa:ECHHL_0001, appear to be sequence matches in KEGG and can belong to other species.

1. RXN-10642, EC 4.1.1.37
   UroporphyrinogenI + 4 H+ -> CoproporphyrinogenI + 4 CO2  (cytosol)
   Genes: echa:ECHHL_0001

2. alpha-ribazole 5-phosphate phosphatase, EC 3.1.3.73
   alpha-Ribazole 5'-phosphate + H2O -> alpha-Ribazole + Phosphate  (cytosol)
   Genes: kre:GWK63_00375

3. FCLT, EC 4.99.1.1
   Protoporphyrin + Fe2+ <-> Heme + 2 H+  (cytosol)
   Genes: ech:ECH_0395

4. Heme O Biosynthesis, EC 2.5.1.-
   H2O + Heme + Farnesyldiphosphate <-> hemeO + PPi + H+  (cytosol)
   Genes: ech:ECH_1004

5. Anaerobic Cobalt Chelatase, EC 4.99.1.3
   Co2+ + Sirohydrochlorin <-> Cobalt-precorrin 2 + 2 H+  (cytosol)
   Genes: kal:KALB_1452

6. Magnesium-protoporphyrin IX chelatase, EC 6.6.1.1
   Mg + H2O + ATP + Protoporphyrin <-> Mg-protoporphyrin IX + ADP + Phosphate + 3 H+  (cytosol)
   Genes: pfg:AB870_05610

7. (S)-4-Amino-5-oxopentanoate 4,5-aminomutase, EC 5.4.3.8
   L-Glutamate1-semialdehyde <-> 5-Aminolevulinate  (cytosol)
   Genes: snr:SNOUR_37845

8. 5-Aminolevulinate hydro-lyase(adding 5-aminolevulinate and, EC 4.2.1.24
   2 5-Aminolevulinate -> Porphobilinogen + 2 H2O + H+  (cytosol)
   Genes: ech:ECH_0821

9. (4-[2-carboxyethyl]-3-[carboxymethyl]pyrrol-2-yl)methyltransferase (hydrolysing), EC 2.5.1.61, 4.3.1.8
   H2O + 4 Porphobilinogen -> 4 NH3 + Hydroxymethylbilane  (cytosol)
   Genes: ech:ECH_0701

10. Hydroxymethylbilane hydro-lyase(cyclizing), EC 4.2.1.75
   Hydroxymethylbilane <-> H2O + UroporphyrinogenIII  (cytosol)
   Genes: ech:ECH_0480

11. Uroporphyrinogen Iii Decarboxylase, EC 4.1.1.37
   UroporphyrinogenIII + 4 H+ -> 4 CO2 + CoproporphyrinogenIII  (cytosol)
   Genes: echa:ECHHL_0001

12. Coproporphyrinogen Iii Oxidase, EC 1.3.3.3
   O2 + 2 H+ + CoproporphyrinogenIII -> 2 H2O + 2 CO2 + ProtoporphyrinogenIX  (cytosol)
   Genes: echa:ECHHL_0517 or ech:ECH_0591

13. Ferroxidase, Iron Ii:Oxygen Oxidoreductase, EC 1.16.3.1
   O2 + 4 H+ + 4 Fe2+ <-> 4 fe3 + 2 H2O  (cytosol)
   Genes: echa:ECHHL_0261

14. RXN-5285, EC 1.3.1.33
   NADPH + H+ + Divinylprotochlorophyllide -> NADP + Divinyl chlorophyllide a  (cytosol)

Genes: echa:ECHHL_0517, ech:ECH_0591, echa:ECHHL_0001, ech:ECH_0821, kre:GWK63_00375, ech:ECH_0395, ech:ECH_1004, kal:KALB_1452, pfg:AB870_05610, snr:SNOUR_37845, echa:ECHHL_0261, ech:ECH_0480, ech:ECH_0701

Subsystem: Porphyrin and chlorophyll metabolism